Pathway: Alanine, aspartate and glutamate metabolism - Enterobacter sp. T2
KEGG pathway enz00250
Organism: Enterobacter sp. T2 (Prokaryotes > Bacteria > Enterobacteria > Enterobacter)
Genes are placed on KEGG's reference pathway by orthology. The organism may not use every step.
Only part of this genome's gene assignments is listed here.
Class: Metabolism > Amino acid metabolism

GABA (gamma-Aminobutyrate) shunt (module M00027, partly present)
Step 1: L-Glutamate => 4-Aminobutanoate. Reaction R00261.
Step 2: 4-Aminobutanoate <=> Succinate semialdehyde. 4-Aminobutanoate + 2-Oxoglutarate <=> Succinate semialdehyde + L-Glutamate (R01648, EC 2.6.1.19). Catalysed by 4-aminobutyrate aminotransferase: G0034_01270, puuE (G0034_09760); 4-aminobutyrate aminotransferase / (S)-3-amino-2-methylpropionate transaminase / 5-aminovalerate transaminase: G0034_14935.
Step 3: Succinate semialdehyde => Succinate. Succinate semialdehyde + NAD+ + H2O <=> Succinate + NADH + H+ (R00713, EC 1.2.1.16, 1.2.1.24). Catalysed by succinate-semialdehyde dehydrogenase / glutarate-semialdehyde dehydrogenase: G0034_02850, G0034_20535; succinate-semialdehyde dehydrogenase: sad (G0034_11190). Alternatively: Succinate semialdehyde + NADP+ + H2O <=> Succinate + NADPH + H+ (R00714, EC 1.2.1.16, 1.2.1.79). Catalysed by succinate-semialdehyde dehydrogenase / glutarate-semialdehyde dehydrogenase: G0034_02850, G0034_20535; succinate-semialdehyde dehydrogenase: sad.

Further reactions
  L-Glutamate <=> Ammonia + 2-Oxoglutarate. L-Glutamate + NADP+ + H2O <=> 2-Oxoglutarate + Ammonia + NADPH + H+ (R00248, EC 1.4.1.13, 1.4.1.4). Catalysed by glutamate dehydrogenase (NADP+): gdhA (G0034_08770); glutamate synthase (NADPH) large chain: gltB (G0034_20440); glutamate synthase (NADPH) small chain: G0034_20445.
  L-Glutamine + 2-Oxoglutarate => L-Glutamate. 2 L-Glutamate + NADP+ <=> L-Glutamine + 2-Oxoglutarate + NADPH + H+ (R00114, EC 1.4.1.13). Catalysed by glutamate synthase (NADPH) large chain: gltB; glutamate synthase (NADPH) small chain: G0034_20445.
  L-Glutamate => L-Glutamine. ATP + L-Glutamate + Ammonia <=> ADP + Orthophosphate + L-Glutamine (R00253, EC 6.3.1.2). Catalysed by glutamine synthetase: glnA (G0034_22880).
  L-Glutamine => Ammonia + L-Glutamate. L-Glutamine + H2O <=> L-Glutamate + Ammonia (R00256, EC 3.5.1.2, 6.3.5.5). Catalysed by glutaminase: glsB (G0034_11200); carbamoyl-phosphate synthase large subunit: carB (G0034_03415); carbamoyl-phosphate synthase small subunit: carA (G0034_03410).
  L-Glutamine => Carbamoyl phosphate. 2 ATP + L-Glutamine + HCO3- + H2O <=> 2 ADP + Orthophosphate + L-Glutamate + Carbamoyl phosphate (R00575, EC 6.3.5.5). Catalysed by carbamoyl-phosphate synthase large subunit: carB; carbamoyl-phosphate synthase small subunit: carA.
  2-Oxoglutaramate => 2-Oxoglutarate. 2-Oxoglutaramate + H2O <=> 2-Oxoglutarate + Ammonia (R00269, EC 3.5.1.3). Catalysed by omega-amidase: G0034_04380.
  L-Glutamine => D-Glucosamine 6-phosphate. L-Glutamine + D-Fructose 6-phosphate <=> L-Glutamate + D-Glucosamine 6-phosphate (R00768, EC 2.6.1.16). Catalysed by glutamine---fructose-6-phosphate transaminase (isomerizing): glmS (G0034_23100).
  L-Glutamine => 5-Phosphoribosylamine. 5-Phosphoribosylamine + Diphosphate + L-Glutamate <=> L-Glutamine + 5-Phospho-alpha-D-ribose 1-diphosphate + H2O (R01072, EC 2.4.2.14). Catalysed by amidophosphoribosyltransferase: purF (G0034_16240).
  (S)-1-Pyrroline-5-carboxylate <=> L-Glutamate. (S)-1-Pyrroline-5-carboxylate + NAD+ + 2 H2O <=> L-Glutamate + NADH + H+ (R00707, EC 1.2.1.88). Catalysed by RHH-type transcriptional regulator, proline utilization regulon repressor / proline dehydrogenase / delta 1-pyrroline-5-carboxylate dehydrogenase: putA (G0034_08000).
  (S)-1-Pyrroline-5-carboxylate <=> L-Glutamate. (S)-1-Pyrroline-5-carboxylate + NADP+ + 2 H2O <=> L-Glutamate + NADPH + H+ (R00708, EC 1.2.1.88). Catalysed by RHH-type transcriptional regulator, proline utilization regulon repressor / proline dehydrogenase / delta 1-pyrroline-5-carboxylate dehydrogenase: putA.
  L-Alanine <=> Pyruvate. L-Alanine + 2-Oxoglutarate <=> Pyruvate + L-Glutamate (R00258, EC 2.6.1.2). Catalysed by alanine-synthesizing transaminase: G0034_16105.
  2-Oxosuccinamate => Oxaloacetate. 2-Oxosuccinamate + H2O <=> Oxaloacetate + Ammonia (R00348, EC 3.5.1.3). Catalysed by omega-amidase: G0034_04380.
  L-Aspartate <=> Oxaloacetate. L-Aspartate + 2-Oxoglutarate <=> Oxaloacetate + L-Glutamate (R00355, EC 2.6.1.1). Catalysed by aspartate aminotransferase: G0034_07550.
  L-Aspartate => Oxaloacetate. L-Aspartate + H2O + Oxygen <=> Oxaloacetate + Ammonia + Hydrogen peroxide (R00357, EC 1.4.3.16). Catalysed by L-aspartate oxidase: nadB (G0034_17365).
  L-Aspartate => L-Asparagine. ATP + L-Aspartate + Ammonia <=> AMP + Diphosphate + L-Asparagine (R00483, EC 6.3.1.1). Catalysed by aspartate--ammonia ligase: asnA (G0034_23025).
  L-Asparagine => L-Aspartate. L-Asparagine + H2O <=> L-Aspartate + Ammonia (R00485, EC 3.5.1.1). Catalysed by L-asparaginase: ansA (G0034_08745); L-asparaginase / beta-aspartyl-peptidase: iaaA (G0034_06965).
  L-Aspartate => Fumarate. L-Aspartate <=> Fumarate + Ammonia (R00490, EC 4.3.1.1). Catalysed by aspartate ammonia-lyase: aspA (G0034_01730).
  L-Aspartate <=> L-Asparagine. ATP + L-Aspartate + L-Glutamine + H2O <=> AMP + Diphosphate + L-Asparagine + L-Glutamate (R00578, EC 6.3.5.4). Catalysed by asparagine synthase (glutamine-hydrolysing): asnB (G0034_06215).
  L-Aspartate => N6-(1,2-Dicarboxyethyl)-AMP. GTP + IMP + L-Aspartate <=> GDP + Orthophosphate + N6-(1,2-Dicarboxyethyl)-AMP (R01135, EC 6.3.4.4). Catalysed by adenylosuccinate synthase: G0034_01940.
  N6-(1,2-Dicarboxyethyl)-AMP => Fumarate. N6-(1,2-Dicarboxyethyl)-AMP <=> Fumarate + AMP (R01083, EC 4.3.2.2). Catalysed by adenylosuccinate lyase: purB (G0034_08590).
  L-Aspartate => N-Carbamoyl-L-aspartate. Carbamoyl phosphate + L-Aspartate <=> Orthophosphate + N-Carbamoyl-L-aspartate (R01397, EC 2.1.3.2). Catalysed by aspartate carbamoyltransferase catalytic subunit: pyrB (G0034_02380); aspartate carbamoyltransferase regulatory subunit: pyrI (G0034_02375).
  L-Aspartate => N-(L-Arginino)succinate. ATP + L-Citrulline + L-Aspartate <=> AMP + Diphosphate + N-(L-Arginino)succinate (R01954, EC 6.3.4.5). Catalysed by argininosuccinate synthase: argG (G0034_20195).
  N-(L-Arginino)succinate => Fumarate. N-(L-Arginino)succinate <=> Fumarate + L-Arginine (R01086, EC 4.3.2.1). Catalysed by argininosuccinate lyase: argH (G0034_22495).
